Generated by homology with MetaCyc database (JunGeng/Microbiota-D3): gluconeogenesis III
Organism: Megasphaera elsdenii
8 reactions and 9 genes.

- D-glyceraldehyde 3-phosphate + NAD+ + phosphate ⇌ 3-phospho-D-glyceroyl-phosphate + NADH + H+ in the system. glyceraldehyde-3-phosphate dehydrogenase;NAD-dependent glyceraldehyde-3-phosphate dehydrogenase;NAD+-dependent glyceraldehyde-3-phosphate dehydrogenase;glyceraldehyde 3-phosphate dehydrogenase (EC 1.2.1.12), encoded by WP_054336209.1. Rhea 10303; KEGG R01061.
- ATP + 3-phospho-D-glycerate ⇌ ADP + 3-phospho-D-glyceroyl-phosphate in the system. phosphoglycerate kinase;3-phosphoglycerate kinase (EC 2.7.2.3), encoded by WP_054336211.1. Rhea 14804; KEGG R01512.
- beta-D-fructose 1,6-bisphosphate + H2O → beta-D-fructofuranose 6-phosphate + phosphate in the system. fructose-1,6-bisphosphatase;fructose 1,6-bisphosphatase;fructose-1,6-biphosphate phosphatase (EC 3.1.3.11), encoded by WP_014015863.1 or WP_054335988.1. Rhea 11065; KEGG R00762.
- D-glucose-6-phosphate ⇌ beta-D-fructofuranose 6-phosphate in the system. phosphohexose isomerase;phosphoglucose isomerase;glucose-6-phosphate isomerase;Glucose-6-phosphate isomerase;glucose 6-phosphate isomerase (EC 5.3.1.9), encoded by WP_054335892.1. Rhea 11819; KEGG R00771.
- 2-phospho-D-glycerate ⇌ phosphoenolpyruvate + H2O in the system. enolase;phosphoglycerate enolase;phosphopyruvate hydratase (EC 4.2.1.11), encoded by WP_054336014.1. Rhea 10167; KEGG R00658.
- D-glyceraldehyde 3-phosphate ⇌ glycerone phosphate in the system. triose phosphate isomerase;D-glyceraldehyde-3-phosphate aldose-ketose-isomerase;triosephosphate isomerase;triose-phosphate isomerase (EC 5.3.1.1), encoded by WP_054336212.1. Rhea 18588; KEGG R01015.
- ATP + hydrogencarbonate + pyruvate → ADP + oxaloacetate + H+ + phosphate in the system. pyruvate carboxylase (EC 6.4.1.1), encoded by WP_014015034.1 or WP_022497904.1. Rhea 20845; KEGG R00344.
- D-glucose-6-phosphate + H2O → D-Glucose + phosphate in the system. glucose-6-phosphatase;glucose-6-phosphate phosphatase (EC 3.1.3.58, 3.1.3.9), encoded by WP_054335988.1. Rhea 16690.

Genes: WP_054336209.1, WP_014015863.1, WP_054335988.1, WP_054336014.1, WP_054336212.1, WP_014015034.1, WP_022497904.1, WP_054336211.1, WP_054335892.1